2014_09_17_deadends (marichards/methanococcus): Amino sugar and nucleotide sugar metabolism
Organism: an organism or community that the file does not name
5 reactions and 2 genes.
The model file names no subsystems; reactions are grouped by the subsystem or pathway that their identifiers have in BiGG, VMH, KEGG or MetaCyc, so a group may be only a fragment of its pathway.

1. Acetyl-CoA:D-glucosamine-1-phosphate N-acetyltransferase, EC 2.3.1.157
   D-Glucosamine1-phosphate + Acetyl-CoA => H + N-Acetyl-D-glucosamine1-phosphate + CoA  (cytosol)
   Genes: mmp1076 and mmp1076

2. UTP:N-acetyl-alpha-D-glucosamine-1-phosphate uridylyltransferase, EC 2.7.7.23
   N-Acetyl-D-glucosamine1-phosphate + UTP <=> PPi + UDP-N-acetylglucosamine  (cytosol)
   Genes: mmp1076 and mmp1076

3. Phosphoenolpyruvate:UDP-N-acetyl-D-glucosamine, EC 2.5.1.7
   Phosphoenolpyruvate + UDP-N-acetylglucosamine => H + Phosphate + UDP-N-acetylglucosamine_enolpyruvate  (cytosol)
   Genes: unknown gene

4. UDP-N-acetylmuramate:NADP+ oxidoreductase, EC 1.1.1.158, 1.3.1.98
   H + NADPH + UDP-N-acetylglucosamine_enolpyruvate => NADP + UDP-MurNAc  (cytosol)
   Genes: unknown gene

5. D-Glucosamine 1-phosphate 1,6-phosphomutase, EC 5.4.2.10
   D-Glucosamine1-phosphate <=> D-Glucosamine_phosphate  (cytosol)
   Genes: mmp1077

Genes: mmp1076, mmp1077